Valine, leucine and isoleucine degradation in Butyrivibrio sp. INlla14
Subsystem of 1520808.0 (lanl/friendlyNets), a genome-scale metabolic model of Butyrivibrio sp. INlla14. It holds 6 reactions and 5 genes.
The model file names no subsystems; reactions are grouped by the subsystem or pathway that their identifiers have in BiGG, VMH, KEGG or MetaCyc, so a group may be only a fragment of its pathway.

1. Propanoyl-CoA:carbon-dioxide ligase (ADP-forming) (rxn01355_c0), EC 6.4.1.3
   Propionyl-CoA + ATP + H2CO3 → D-methylmalonyl-CoA + ADP + Phosphate + H+  (cytosol)
   Genes: SCY72883.1

2. (2S,3S)-3-hydroxy-2-methylbutanoyl-CoA:NAD+ oxidoreductase (rxn02933_c0), EC 1.1.1.178, 1.1.1.35
   2-methyl-3-hydroxy-butyryl-CoA + NAD ⇌ 2-Methylacetoacetyl-CoA + NADH + H+  (cytosol)
   Genes: SCY04786.1

3. acetyl-CoA:propanoyl-CoA 2-C-acetyltransferase (rxn00676_c0), EC 2.3.1.16, 2.3.1.9
   Acetyl-CoA + Propionyl-CoA ⇌ CoA + 2-Methylacetoacetyl-CoA  (cytosol)
   Genes: SCY04580.1 or SCY04830.1

4. L-Isoleucine:2-oxoglutarate aminotransferase (rxn01575_c0), EC 2.6.1.42
   L-Isoleucine + 2-Oxoglutarate ⇌ 3MOP + L-Glutamate  (cytosol)
   Genes: SCX83173.1

5. L-Valine:2-oxoglutarate aminotransferase (rxn00903_c0), EC 2.6.1.42, 2.6.1.6
   L-Valine + 2-Oxoglutarate ⇌ L-Glutamate + 3-Methyl-2-oxobutanoate  (cytosol)
   Genes: SCX83173.1

6. L-Leucine:2-oxoglutarate aminotransferase (rxn00806_c0), EC 2.6.1.42, 2.6.1.6, 2.6.1.67
   2-Oxoglutarate + L-Leucine ⇌ 4MOP + L-Glutamate  (cytosol)
   Genes: SCX83173.1